One subsystem of BiGGr 562_17358, a genome-scale metabolic model of Escherichia coli (genome 562.17358): 14 reactions and 10 genes.
The model file names no subsystems; reactions are grouped by the subsystem or pathway that their identifiers have in BiGG, VMH, KEGG or MetaCyc, so a group may be only a fragment of its pathway.

- L-homoserine + succinyl-CoA(5-) -> coenzyme A(4-) + O-succinyl-L-homoserinate(1-) in the cytosol. homoserine O-succinyltransferase (EC 2.3.1.46), encoded by EEFDBINF_04787.
- acetyl-CoA(4-) + L-methionine <-> N-acetyl-L-methionine(1-) + coenzyme A(4-) + hydron in the cytosol. L-amino acid N-acyltransferase, encoded by EEFDBINF_01619.
- L-cysteine zwitterion + O-succinyl-L-homoserinate(1-) -> L-cystathionine + hydron + succinate(2-) in the cytosol. O-succinylhomoserine lyase (L-cysteine) (EC 2.5.1.48), encoded by EEFDBINF_04713.
- L-cystathionine + water -> L-homocysteine zwitterion + ammonium + pyruvate in the cytosol. cystathionine b-lyase (EC 4.4.1.8), encoded by EEFDBINF_03732 or EEFDBINF_01912.
- (S)-S-adenosyl-L-methionine + L-homocysteine zwitterion -> S-adenosyl-L-homocysteine zwitterion + hydron + L-methionine in the cytosol. homocysteine S-methyltransferase (EC 2.1.1, 2.1.1.10), encoded by GAP.
- S-adenosyl-L-homocysteine zwitterion + water -> adenine + S-(5-deoxy-D-ribos-5-yl)-L-homocysteine in the cytosol. S-adenosylhomocysteine nucleosidase (EC 3.2.2.9), encoded by EEFDBINF_00156.
- S-(5-deoxy-D-ribos-5-yl)-L-homocysteine -> (S)-4,5-dihydroxypentane-2,3-dione + L-homocysteine zwitterion in the cytosol. S-ribosylhomocysteine cleavage enzyme (EC 4.4.1.21), encoded by EEFDBINF_03279.
- ATP(4-) + (S)-4,5-dihydroxypentane-2,3-dione -> ADP(3-) + (2S)-2-hydroxy-3,4-diketopentyl phosphate(2-) + hydron in the cytosol. autoinducer-2 kinase, encoded by EEFDBINF_01550.
- (S)-4,5-dihydroxypentane-2,3-dione -> (2R,4S)-2-methyl-2,4-dihydroxydihydrofuran-3-one in the cytosol. 4,5-dihydroxy-2,3-pentanedione cyclization (spontaneous), spontaneous (no gene).
- water + (2R,4S)-2-methyl-2,4-dihydroxydihydrofuran-3-one -> (2R,4S)-2-methyltetrahydrofuran-2,3,3,4-tetrol in the cytosol. (2R,4S)-2-methyl-2,3,3,4-tetrahydroxytetrahydrofuran synthesis (spontaneous), spontaneous (no gene).
- L-homocysteine zwitterion + S-methyl-L-methionine -> hydron + 2 L-methionine in the cytosol. Homocysteine Methyltransferase (EC 2.1.1.10), encoded by GAP.
- ATP(4-) + water + L-methionine -> (S)-S-adenosyl-L-methionine + hydrogenphosphate + diphosphate(3-) in the cytosol. methionine adenosyltransferase (EC 2.5.1.6), encoded by EEFDBINF_03591.
- hydrogen peroxide + L-methionine -> water + L-methionine (S)-S-oxide in the cytosol. methionine oxidation (spontaneous), spontaneous (no gene).
- hydrogen peroxide + L-methionine -> water + L-methionine (R)-S-oxide in the cytosol. methionine oxidation 2 (spontaneous), spontaneous (no gene).

Subsystem: Methionine Metabolism